One subsystem of Path2Models BMID000000141494, a genome-scale metabolic model of Geobacillus thermodenitrificans (strain NG80-2): 1 reaction and 1 gene.
The model assigns no subsystems; reactions are grouped by the KEGG pathway of their KEGG reaction, so a group may be only a fragment of its pathway. Arrows are two-way because the pipeline did not curate directions.

1. sedoheptulose-7-phosphate:D-glyceraldehyde-3-phosphate glycolaldehydetransferase, EC 2.2.1.-, 2.2.1.1
   sedoheptulose 7-phosphate(2-) + 1-deoxy-1-imino-D-erythrose 4-phosphate <-> 3-amino-3-deoxy-D-fructose 6-phosphate + D-ribose 5-phosphate  (intracellular)
   Genes: GTNG_1187
   KEGG R06590

Subsystem: Biosynthesis of ansamycins